Tyrosine metabolism in an organism or community that the file does not name
Subsystem of 511145.12.PATRIC.KEGGprot.bhi (csbl/cdifficile_diet_interactions), a genome-scale metabolic model of an organism or community that the file does not name. It holds 7 reactions and 13 genes.
The model file names no subsystems; reactions are grouped by the subsystem or pathway that their identifiers have in BiGG, VMH, KEGG or MetaCyc, so a group may be only a fragment of its pathway.
Identifiers like eco:b1478 are KEGG genes, often of other species, which seem to stand in for this genome's matching genes.

reaction | equation | compartment | EC | gene rule | PMID
rxn38318_c: 3,4-Dihydroxyphenylglycolaldehyde Reductase | 3,4-Dihydroxymandelaldehyde + NADH + H+ ⇌ 3,4-Dihydroxyphenylethyleneglycol + NAD | cytosol | 1.1.1.1 | eco:b1478 or eco:b1241 or hya:HY04AAS1_1631 or trb:HB776_05105 or msl:Msil_1821 or eco:b0356 or pnl:PNK_1829 or eco:b3589 | -
rxn00801_c: 3-Fumarylpyruvate Fumarylhydrolase | 3-Fumarylpyruvate + H2O → Pyruvate + H+ + Fumarate | cytosol | 3.7.1.-, 3.7.1.20, 3.7.1.5 | gao:A2G06_03065 | -
rxn01494_c: 3,4-Dihydroxy-L-Phenylalanine:Oxygen 4,5-Oxidoreductase (Recyclizing) | L-Dopa + O2 → 4-(L-Alanin-3-yl)-2-hydroxy-cis,cis-muconate 6-semialdehyde + H+ | cytosol | 1.13.11.-, 1.13.11.29 | mtv:RVBD_0781 or eco:b3039 | -
rxn31401_c: L Tyrosine Carboxy Lyase Tyramine Forming | H+ + L-Tyrosine → CO2 + Tyramine | cytosol | 4.1.1.25, 4.1.1.28 | mag:amb2852 | -
rxn01715_c: Tyramine:oxygen oxidoreductase(deaminating)(flavin-containing) | Tyramine + H2O + O2 → 4-Hydroxyphenylacetaldehyde + NH3 + H2O2 | cytosol | 1.4.3.21, 1.4.3.4, 1.4.3.6 | eco:b1386 | -
rxn01499_c: 3,4-Dihydroxy-L-Phenylalanine Carboxy-Lyase | H+ + L-Dopa → Dopamine + CO2 | cytosol | 4.1.1.25, 4.1.1.28 | mag:amb2852 | -
rxn27000_c: 4-(2-Aminoethyl)-1,2-benzenediol:oxygen | Dopamine + H2O + O2 → Protocatechuatealdehyde + NH3 + H2O2 | cytosol | 1.4.3.21, 1.4.3.4, 1.4.3.6 | eco:b1386 | -

Genes: eco:b1478, eco:b1241, hya:HY04AAS1_1631, trb:HB776_05105, msl:Msil_1821, eco:b0356, pnl:PNK_1829, eco:b3589, gao:A2G06_03065, mtv:RVBD_0781, eco:b3039, eco:b1386, mag:amb2852